Cyanoamino acid metabolism in Shewanella frigidimarina (strain NCIMB 400)
Subsystem of Path2Models BMID000000140549, a genome-scale metabolic model of Shewanella frigidimarina (strain NCIMB 400). It holds 10 reactions and 16 genes.
The model assigns no subsystems; reactions are grouped by the KEGG pathway of their KEGG reaction, so a group may be only a fragment of its pathway. Arrows are two-way because the pipeline did not curate directions.

- (6R)-5,10-methylenetetrahydrofolate + H2O + glycine ⇌ L-serine + (6S)-5,6,7,8-tetrahydrofolate in the intracellular. 5,10-Methylenetetrahydrofolate:glycine hydroxymethyltransferase (EC 2.1.2.1), encoded by glyA [Sfri_1033] or gcvT [Sfri_3151] or MetaCyc_GIXS_1076_MONOMER.
- H2O + gamma-Glutamyl-beta-cyanoalanine ⇌ H(+) + 3-cyano-L-alaninate + L-glutamate in the intracellular. (5-Glutamyl)-peptide:amino-acid 5-glutamyltransferase (EC 2.3.2.2), encoded by ggt [Sfri_2330].
- H2O + gamma-glutamyl-beta-aminopropiononitrile ⇌ β-aminopropionitrile + L-glutamate in the intracellular. gamma-Glutamyl-beta-aminopropiononitrile amidohydrolase (EC 2.3.2.2), encoded by ggt [Sfri_2330].
- H2O + linamarin ⇌ beta-D-glucose + 2-hydroxy-2-methylpropanenitrile in the intracellular. RXN-5341.c (EC 3.2.1.21), encoded by SFRI_RS06720 [Sfri_1307] or SFRI_RS06765 [Sfri_1316] or SFRI_RS06775 [Sfri_1318] or MetaCyc_GIXS_1359_MONOMER or MetaCyc_GIXS_1368_MONOMER or MetaCyc_GIXS_1370_MONOMER.
- beta-D-glucose + (2R)-2-hydroxy-2-methylbutanenitrile ⇌ lotaustralin + H2O in the intracellular. RXN-9674.c (EC 3.2.1.21), encoded by SFRI_RS06720 [Sfri_1307] or SFRI_RS06765 [Sfri_1316] or SFRI_RS06775 [Sfri_1318] or MetaCyc_GIXS_1359_MONOMER or MetaCyc_GIXS_1368_MONOMER or MetaCyc_GIXS_1370_MONOMER.
- H2O + dhurrin ⇌ beta-D-glucose + (S)-4-hydroxymandelonitrile in the intracellular. RXN-9588.c (EC 3.2.1.-, 3.2.1.21), encoded by SFRI_RS06720 [Sfri_1307] or SFRI_RS06765 [Sfri_1316] or SFRI_RS06775 [Sfri_1318].
- H2O + (R)-amygdalin ⇌ (R)-prunasin + D-glucopyranose in the intracellular. amygdalin beta-glucosidase (EC 3.2.1.117, 3.2.1.21), encoded by SFRI_RS06720 [Sfri_1307] or SFRI_RS06765 [Sfri_1316] or SFRI_RS06775 [Sfri_1318].
- H2O + (R)-prunasin ⇌ mandelonitrile + D-glucopyranose in the intracellular. (R)-Prunasin beta-D-glucohydrolase (EC 3.2.1.118, 3.2.1.21), encoded by SFRI_RS06720 [Sfri_1307] or SFRI_RS06765 [Sfri_1316] or SFRI_RS06775 [Sfri_1318].
- NH4(+) + L-aspartate(1-) ⇌ L-asparagine zwitterion + H2O in the intracellular. L-Asparagine amidohydrolase (EC 3.5.1.1, 3.5.1.38, 3.5.5.4), encoded by SFRI_RS03530 [Sfri_0683] or ansA [Sfri_2146] or asnB [Sfri_1602] or MetaCyc_GIXS_716_MONOMER or MetaCyc_GIXS_2220_MONOMER.
- H(+) + diphosphate(3-) + AMP + L-asparagine zwitterion ⇌ NH4(+) + ATP + L-aspartate(1-) in the intracellular. L-aspartate:ammonia ligase (AMP-forming) (EC 6.3.1.1, 6.3.5.4), encoded by SFRI_RS03530 [Sfri_0683] or asnB [Sfri_1602] or ansA [Sfri_2146] or MetaCyc_GIXS_1667_MONOMER.